One subsystem of AGORA2 Staphylococcus epidermidis VCU118, a genome-scale metabolic model of Staphylococcus epidermidis VCU118, version 2.01: 10 reactions and 12 genes.

1. (5-Glutamyl)-peptide:amino-acid 5-glutamyltransferase, EC 2.3.2.2
   L-3-Cyanoalanine + L-glutamate + proton <=> gamma-Glutamyl-beta-cyanoalanine + Water  (cytosol)
   Genes: WP_002486415.1

2. (5-Glutamyl)-peptide:amino-acid 5-glutamyltransferase, EC 2.3.2.2
   L-3-Cyanoalanine + L-glutamate + 2 proton => gamma-Glutamyl-3-aminopropiononitrile + Carbon dioxide + Water  (cytosol)
   Genes: WP_002486415.1

3. Alanyl Aminopeptidase (Cys-Gly), EC 3.4.11.1, 3.4.11.2, 3.4.11.23, 3.4.13.-, 3.4.13.18
   L-cysteinylglycine + Water => L-cysteine + Glycine  (cytosol)
   Genes: (WP_002487325.1 or SEVCU118_RS02530) or SEVCU118_RS00645 or SEVCU118_RS05725

4. Gamma-Glutamylcysteine Synthetase, EC 6.3.2.2
   ATP + L-cysteine + L-glutamate => ADP + gamma-L-Glutamyl-L-cysteine + proton + hydrogenphosphate  (cytosol)

5. Glutathione Synthetase, EC 6.3.2.3
   ATP + gamma-L-Glutamyl-L-cysteine + Glycine => ADP + Reduced glutathione + proton + hydrogenphosphate  (cytosol)

6. glutathione:NADP+ oxidoreductase (CoA-acylating)
   Coenzyme A + Reduced glutathione + Nicotinamide adenine dinucleotide phosphate <=> CoA-glutathione + Nicotinamide adenine dinucleotide phosphate - reduced  (cytosol)
   Genes: WP_002486869.1 or WP_002487475.1 or SEVCU118_RS01335

7. Glutathione: 15-HPETE oxidoreductase
   15(S)-HPETE(1-) + 2 Reduced glutathione <=> Oxidized glutathione + Water + (15S)-15-Hydroxy-5,8,11-cis-13-trans-eicosatetraenoate  (cytosol)
   Genes: WP_002487410.1 or WP_002447025.1

8. Glutathione Peroxidase, EC 1.11.1.9
   2 Reduced glutathione + Hydrogen peroxide => Oxidized glutathione + 2 Water  (cytosol)
   Genes: (WP_002447025.1 or WP_002487410.1) or (WP_002447025.1 or WP_002487410.1)

9. Gamma-glutamyltransferase, EC 2.3.2.2
   L-cysteinylglycine + L-glutamate => Reduced glutathione + Water  (cytosol)
   Genes: WP_002486415.1

10. trypanothione:hydroperoxide oxidoreductase
   N1,N8-Bis(glutathionyl)spermidine + Hydroperoxide <=> Water + ROH + Trypanothione disulfide  (cytosol)
   Genes: WP_002447424.1 or WP_002447697.1

Subsystem: Glutathione metabolism